MD3 (SystemsBioinformatics/pub-data): Glycine and Serine Metabolism
Organism: Pseudomonas putida KT2440
5 reactions and 4 genes.

1. D-serine dehydrogenase (DSERDHr)
   NADP+ + D-Serine ⇌ 2-Aminomalonate semialdehyde + H+ + NADPH  (cytosol)
   Genes: PP_4862

2. L-serine dehydrogenase (LSERDHr), EC 1.1.1.276
   NADP+ + L-Serine ⇌ 2-Aminomalonate semialdehyde + H+ + NADPH  (cytosol)
   Genes: PP_4862

3. N-methyltryptophan oxidase (MTRPOX), EC 1.5.3.2
   N-Methyltryptophan + H2O + O2 → Formaldehyde + Hydrogen peroxide + L-Tryptophan  (cytosol)
   Genes: PP_3775

4. S-2-hydroxyglutarate oxidase (SHGO)
   (S)-2-Hydroxyglutarate + O2 → 2-Oxoglutarate + Hydrogen peroxide  (cytosol)
   Genes: PP_2910

5. L-allo-Threonine Aldolase (THRA2)
   L-Allo-threonine ⇌ Acetaldehyde + Glycine  (cytosol)
   Genes: PP_0321

Genes: PP_4862, PP_3775, PP_2910, PP_0321